One subsystem of Lactobacillus plantarum strain LY-78 (Tjmoutinho/Lactobacillus), a genome-scale metabolic model of Lactiplantibacillus plantarum: 3 reactions and 3 genes.
The model file names no subsystems; reactions are grouped by the subsystem or pathway that their identifiers have in BiGG, VMH, KEGG or MetaCyc, so a group may be only a fragment of its pathway.

1. CTP:ethanolamine-phosphate cytidylyltransferase, EC 2.7.7.14
   CTP + Ciliatine ⇌ PPi + H+ + CMPciliatine  (cytosol)
   Genes: 1590_._293_._peg_._701

2. (2-Aminoethyl)phosphonate:pyruvate aminotransferase, EC 2.6.1.37
   Pyruvate + Ciliatine ⇌ L-Alanine + Phosphonoacetaldehyde  (cytosol)
   Genes: 1590_._293_._peg_._1339

3. 2-Phosphonoacetaldehyde phosphonohydrolase, EC 3.11.1.1
   H2O + Phosphonoacetaldehyde → Phosphate + H+ + Acetaldehyde  (cytosol)
   Genes: 1590_._293_._peg_._1338

Subsystem: Phosphonate and phosphinate metabolism